Thiamine metabolism in Kurthia massiliensis JC30
Subsystem of AGORA 1.03 Kurthia massiliensis JC30, a genome-scale metabolic model of Kurthia massiliensis JC30. It holds 8 reactions and 14 genes.

- 5-amino-1-(5-phospho-D-ribosyl)imidazole + H2O => 4-Amino-5-hydroxymethyl-2-methylpyrimidine + glycolaldehyde + 0.5 O2 + phosphate in the cytosol. 4-amino-5-hydroxymethyl-2-methylpyrimidine synthetase, encoded by g.23348.CDS.2485.
- 4-Amino-5-hydroxymethyl-2-methylpyrimidine + ATP => 4-Amino-2-methyl-5-phosphomethylpyrimidine + ADP + H+ in the cytosol. hydroxymethylpyrimidine kinase (ATP) (EC 2.7.1.49), encoded by g.23348.CDS.810 or g.23348.CDS.2599.
- 4-Amino-2-methyl-5-phosphomethylpyrimidine + ATP => 2-Methyl-4-amino-5-hydroxymethylpyrimidine diphosphate + ADP in the cytosol. phosphomethylpyrimidine kinase (EC 2.7.4.7), encoded by g.23348.CDS.2599 or g.23348.CDS.810.
- 2-Methyl-4-amino-5-hydroxymethylpyrimidine diphosphate + 4-Methyl-5-(2-phosphoethyl)-thiazole + H+ => Diphosphate + Thiamin monophosphate in the cytosol. thiamine-phosphate diphosphorylase (EC 2.5.1.3), encoded by g.23348.CDS.2706 or g.23348.CDS.2522 or g.23348.CDS.2880.
- ATP + L-cysteine + 1-deoxy-D-xylulose 5-phosphate + L-tyrosine => 4-Hydroxy-benzyl alcohol + 4-Methyl-5-(2-phosphoethyl)-thiazole + L-alanine + AMP + CO2 + H2O + H+ + Diphosphate in the cytosol. thiazole phosphate synthesis, encoded by unknown gene and (g.23348.CDS.997 or g.23348.CDS.1901 or g.23348.CDS.3147) and unknown genes.
- ATP + Thiamin => AMP + H+ + Thiamine diphosphate in the cytosol. Thiamin Pyrophosphokinase (Ec 2.7.6.2), encoded by g.23348.CDS.194.
- H2O + Thiamin => 4-Amino-5-hydroxymethyl-2-methylpyrimidine + 4-Methyl-5-(2-hydroxyethyl)-thiazole + H+ in the cytosol. thiaminase (EC 3.5.99.2), encoded by g.23348.CDS.2142 or g.23348.CDS.1738.
- 4-Methyl-5-(2-hydroxyethyl)-thiazole + ATP => 4-Methyl-5-(2-phosphoethyl)-thiazole + ADP + H+ in the cytosol. hydroxyethylthiazole kinase (EC 2.7.1.50), encoded by g.23348.CDS.2055 or g.23348.CDS.2008.